Stilbenoid, diarylheptanoid and gingerol biosynthesis in Bacillus cereus subsp. cytotoxis (strain NVH 391-98)
Subsystem of Path2Models BMID000000141238, a genome-scale metabolic model of Bacillus cereus subsp. cytotoxis (strain NVH 391-98). It holds 1 reaction and 2 genes.
The model assigns no subsystems; reactions are grouped by the KEGG pathway of their KEGG reaction, so a group may be only a fragment of its pathway. Arrows are two-way because the pipeline did not curate directions.

reaction | equation | compartment | EC | gene rule | PMID
MNXR59619_i: R04257 | piceatannol ⇌ trans-resveratrol | intracellular | 1.14.-.- | BCER98_RS09710 or BCER98_RS18505 | -

Genes: BCER98_RS09710, BCER98_RS18505